A KEGG organism pathway
Organism: Blautia luti (Prokaryotes > Bacteria > Clostridia > Blautia)
Derived from the reference map by orthology, which does not show that the pathway is active here.
Only part of this genome's gene assignments is listed here.

## Reaction sequence 1
Step 1: D-Fructose 6-phosphate + D-Glyceraldehyde 3-phosphate <=> D-Erythrose 4-phosphate + D-Xylulose 5-phosphate (R01067, EC 2.2.1.1). Catalysed by transketolase: Blut17040_03060, Blut17040_03070.
Step 2: D-Erythrose 4-phosphate + D-Fructose 6-phosphate <=> Sedoheptulose 7-phosphate + D-Glyceraldehyde 3-phosphate. Sedoheptulose 7-phosphate + D-Glyceraldehyde 3-phosphate <=> D-Erythrose 4-phosphate + D-Fructose 6-phosphate (R08575, EC 2.2.1.2). Catalysed by transaldolase: fsa (Blut17040_03050).
Step 3: Sedoheptulose 7-phosphate + D-Glyceraldehyde 3-phosphate <=> D-Ribose 5-phosphate + D-Xylulose 5-phosphate (R01641, EC 2.2.1.1). Catalysed by transketolase: Blut17040_03060, Blut17040_03070.
Step 4: D-Xylulose 5-phosphate <=> D-Ribulose 5-phosphate. D-Ribulose 5-phosphate <=> D-Xylulose 5-phosphate (R01529, EC 5.1.3.1). Catalysed by ribulose-phosphate 3-epimerase: rpe (Blut17040_27750).
Step 5: D-Ribulose 5-phosphate <=> D-Ribose 5-phosphate. D-Ribose 5-phosphate <=> D-Ribulose 5-phosphate (R01056, EC 5.3.1.6). Catalysed by ribose 5-phosphate isomerase B: rpiB (Blut17040_06490).

## Reaction sequence 2
Step 1: Acetyl-CoA <=> Acetyl phosphate. Acetyl-CoA + Orthophosphate <=> CoA + Acetyl phosphate (R00230, EC 2.3.1.8). Catalysed by phosphate acetyltransferase: pta (Blut17040_11910); putative phosphotransacetylase: Blut17040_26840.
Step 2: Acetyl phosphate <=> Acetate. ATP + Acetate <=> ADP + Acetyl phosphate (R00315, EC 2.7.2.1). Catalysed by acetate kinase: ackA (Blut17040_11920).

## Reaction sequence 3 (genes listed for only part of it)
Step 1: CO2 + D-Ribulose 1,5-bisphosphate <=> 3-Phospho-D-glycerate. Reaction R00024.
Step 2: 3-Phospho-D-glycerate <=> 3-Phospho-D-glyceroyl phosphate. ATP + 3-Phospho-D-glycerate <=> ADP + 3-Phospho-D-glyceroyl phosphate (R01512, EC 2.7.2.3). Catalysed by phosphoglycerate kinase: Blut17040_23420.
Step 3: 3-Phospho-D-glyceroyl phosphate <=> D-Glyceraldehyde 3-phosphate. D-Glyceraldehyde 3-phosphate + Orthophosphate + NAD+ <=> 3-Phospho-D-glyceroyl phosphate + NADH + H+ (R01061, EC 1.2.1.12). Catalysed by glyceraldehyde 3-phosphate dehydrogenase (phosphorylating): gap (Blut17040_23430).
Step 4: D-Glyceraldehyde 3-phosphate <=> Glycerone phosphate (R01015, EC 5.3.1.1). Catalysed by triosephosphate isomerase (TIM): tpiA (Blut17040_23410).
Step 5: D-Glyceraldehyde 3-phosphate + Glycerone phosphate <=> D-Fructose 1,6-bisphosphate. D-Fructose 1,6-bisphosphate <=> Glycerone phosphate + D-Glyceraldehyde 3-phosphate (R01068, EC 4.1.2.13). Catalysed by fructose-bisphosphate aldolase, class II: fba (Blut17040_06630).
Step 6: D-Fructose 1,6-bisphosphate <=> D-Fructose 6-phosphate. D-Fructose 1,6-bisphosphate + H2O <=> D-Fructose 6-phosphate + Orthophosphate (R00762, EC 3.1.3.11). Catalysed by fructose-1,6-bisphosphatase III: Blut17040_07240.
Step 7: D-Fructose 6-phosphate + D-Glyceraldehyde 3-phosphate <=> D-Erythrose 4-phosphate + D-Xylulose 5-phosphate. Reaction R01067 (Blut17040_03060, Blut17040_03070), as in step 1 of reaction sequence 1.
Step 8: D-Erythrose 4-phosphate + Glycerone phosphate <=> Sedoheptulose 1,7-bisphosphate. Sedoheptulose 1,7-bisphosphate <=> Glycerone phosphate + D-Erythrose 4-phosphate (R01829, EC 4.1.2.13). Catalysed by fructose-bisphosphate aldolase, class II: fba.
Step 9: From the product of step 7: D-Erythrose 4-phosphate + D-Fructose 6-phosphate <=> Sedoheptulose 7-phosphate + D-Glyceraldehyde 3-phosphate. Reaction R08575 (fsa), as in step 2 of reaction sequence 1.
Step 10: From the product of step 8: Sedoheptulose 1,7-bisphosphate <=> Sedoheptulose 7-phosphate. Reaction R01845.
Step 11: Sedoheptulose 7-phosphate + D-Glyceraldehyde 3-phosphate <=> D-Ribose 5-phosphate + D-Xylulose 5-phosphate. Reaction R01641 (Blut17040_03060, Blut17040_03070), as in step 3 of reaction sequence 1.
Step 12: D-Ribose 5-phosphate <=> D-Ribulose 5-phosphate. Reaction R01056 (rpiB), as in step 5 of reaction sequence 1.
Step 13: From the product of step 11: D-Xylulose 5-phosphate <=> D-Ribulose 5-phosphate. Reaction R01529 (rpe), as in step 4 of reaction sequence 1.
Step 14: D-Ribulose 5-phosphate <=> D-Ribulose 1,5-bisphosphate. Reaction R01523.

## Reaction sequence 4 (genes listed for only part of it)
Step 1: beta-D-Glucose 6-phosphate <=> D-Glucono-1,5-lactone 6-phosphate. Reaction R02736 or R10907.
Step 2: D-Glucono-1,5-lactone 6-phosphate <=> 6-Phospho-D-gluconate. D-Glucono-1,5-lactone 6-phosphate + H2O <=> 6-Phospho-D-gluconate (R02035, EC 3.1.1.31). Catalysed by 6-phosphogluconolactonase: Blut17040_11670.
Step 3: 6-Phospho-D-gluconate <=> D-Ribulose 5-phosphate. Reaction R01528 or R10221.
Step 4: D-Ribulose 5-phosphate <=> D-Xylulose 5-phosphate. Reaction R01529 (rpe), as in step 4 of reaction sequence 1.
Step 5: From the product of step 3: D-Ribulose 5-phosphate <=> D-Ribose 5-phosphate. Reaction R01056 (rpiB), as in step 5 of reaction sequence 1.
Step 6: D-Ribose 5-phosphate + D-Xylulose 5-phosphate <=> Sedoheptulose 7-phosphate + D-Glyceraldehyde 3-phosphate. Reaction R01641 (Blut17040_03060, Blut17040_03070), as in step 3 of reaction sequence 1.
Step 7: Sedoheptulose 7-phosphate + D-Glyceraldehyde 3-phosphate <=> D-Erythrose 4-phosphate + D-Fructose 6-phosphate. Reaction R08575 (fsa), as in step 2 of reaction sequence 1.
Step 8: D-Erythrose 4-phosphate + D-Xylulose 5-phosphate <=> D-Fructose 6-phosphate + D-Glyceraldehyde 3-phosphate. Reaction R01067 (Blut17040_03060, Blut17040_03070), as in step 1 of reaction sequence 1.
Step 9: D-Fructose 6-phosphate <=> alpha-D-Glucose 6-phosphate. alpha-D-Glucose 6-phosphate <=> D-Fructose 6-phosphate (R13199, EC 5.3.1.9). Catalysed by glucose-6-phosphate isomerase: Blut17040_31070.
Step 10: alpha-D-Glucose 6-phosphate <=> beta-D-Glucose 6-phosphate (R02739, EC 5.3.1.9). Catalysed by glucose-6-phosphate isomerase: Blut17040_31070.

## Reaction sequence 5 (genes listed for only part of it)
Step 1: CO2 <=> CO. CO + H2O + 2 Oxidized ferredoxin <=> CO2 + 2 Reduced ferredoxin + 2 H+ (R07157, EC 1.2.7.4). Catalysed by anaerobic carbon-monoxide dehydrogenase catalytic subunit: cooS (Blut17040_19240).
Step 2: From the substrate of step 1: CO2 <=> Formate. Reaction R00134 or R12754.
Step 3: Formate + Tetrahydrofolate <=> 10-Formyltetrahydrofolate. Tetrahydrofolate + Formate + ATP <=> ADP + Orthophosphate + 10-Formyltetrahydrofolate (R00943, EC 6.3.4.3). Catalysed by formate--tetrahydrofolate ligase: Blut17040_03590, Blut17040_19150.
Step 4: 10-Formyltetrahydrofolate <=> 5,10-Methenyltetrahydrofolate. 5,10-Methenyltetrahydrofolate + H2O <=> 10-Formyltetrahydrofolate + H+ (R01655, EC 3.5.4.9). Catalysed by methylenetetrahydrofolate dehydrogenase (NADP+) / methenyltetrahydrofolate cyclohydrolase: Blut17040_19130.
Step 5: 5,10-Methenyltetrahydrofolate <=> 5,10-Methylenetetrahydrofolate. 5,10-Methylenetetrahydrofolate + NADP+ <=> 5,10-Methenyltetrahydrofolate + NADPH (R01220, EC 1.5.1.5). Catalysed by methylenetetrahydrofolate dehydrogenase (NADP+) / methenyltetrahydrofolate cyclohydrolase: Blut17040_19130.
Step 6: 5,10-Methylenetetrahydrofolate <=> 5-Methyltetrahydrofolate. 5-Methyltetrahydrofolate + NAD+ <=> 5,10-Methylenetetrahydrofolate + NADH + H+ (R07168, EC 1.5.1.54). Catalysed by methylenetetrahydrofolate reductase (NADH): metF (Blut17040_19260).
Step 7: CO + 5-Methyltetrahydrofolate <=> Tetrahydrofolate + Acetyl-CoA. 5-Methyltetrahydrofolate + Co(I) corrinoid protein + H+ <=> Methyl-Co(III) corrinoid protein + Tetrahydrofolate (R02289, EC 2.1.1.258, 2.1.1.389). Catalysed by 5-methyltetrahydrofolate corrinoid/iron sulfur protein methyltransferase: acsE (Blut17040_19180), Blut17040_32640. Then: Acetyl-CoA + Co(I) corrinoid protein + H+ <=> CO + Methyl-Co(III) corrinoid protein + CoA (R08433, EC 2.3.1.169). Catalysed by acetyl-CoA synthase: acsB_1 (Blut17040_19210), acsB_2 (Blut17040_19220). Alternatively: Tetrahydrofolate + Acetyl-CoA <=> 5-Methyltetrahydrofolate + CoA + CO (R10243, EC 2.1.1.258, 2.3.1.169). Catalysed by acetyl-CoA decarbonylase/synthase, CODH/ACS complex subunit delta: acsD (Blut17040_19200); acetyl-CoA decarbonylase/synthase, CODH/ACS complex subunit gamma: acsC (Blut17040_19190); acetyl-CoA synthase: acsB_1, acsB_2; 5-methyltetrahydrofolate corrinoid/iron sulfur protein methyltransferase: acsE, Blut17040_32640.

## Further reactions
* Acetyl-CoA <=> Malonyl-CoA. ATP + Acetyl-CoA + HCO3- <=> ADP + Orthophosphate + Malonyl-CoA (R00742, EC 6.4.1.2). Catalysed by acetyl-CoA carboxylase, biotin carboxylase subunit: Blut17040_09700, Blut17040_23840; acetyl-CoA carboxylase biotin carboxyl carrier protein: accB_1 (Blut17040_09690), accB_2 (Blut17040_23860).
* Succinate <=> Fumarate. Quinone + Succinate <=> Hydroquinone + Fumarate (R02164, EC 1.3.5.1). Catalysed by succinate dehydrogenase flavoprotein subunit: sdhA (Blut17040_33570); succinate dehydrogenase iron-sulfur subunit: sdhB (Blut17040_33560).
* Fumarate <=> (S)-Malate. (S)-Malate <=> Fumarate + H2O (R01082, EC 4.2.1.2). Catalysed by fumarate hydratase subunit alpha: Blut17040_18800; fumarate hydratase subunit beta: Blut17040_18790.
* Acetyl-CoA <=> Pyruvate. 2 Reduced ferredoxin + Acetyl-CoA + CO2 + 2 H+ <=> 2 Oxidized ferredoxin + Pyruvate + CoA (R01196, EC 1.2.7.1). Catalysed by pyruvate-ferredoxin/flavodoxin oxidoreductase: nifJ (Blut17040_19830).
* Acetyl-CoA <=> Pyruvate. Pyruvate + CoA + Oxidized flavodoxin <=> Acetyl-CoA + CO2 + Reduced flavodoxin (R10866, EC 1.2.8.1). Catalysed by pyruvate-ferredoxin/flavodoxin oxidoreductase: nifJ.
* Pyruvate <=> Phosphoenolpyruvate. ATP + Pyruvate + Orthophosphate <=> AMP + Phosphoenolpyruvate + Diphosphate (R00206, EC 2.7.9.1). Catalysed by pyruvate, orthophosphate dikinase: ppdK (Blut17040_20330).
* 2-Oxoglutarate <=> Isocitrate. Isocitrate + NADP+ <=> 2-Oxoglutarate + CO2 + NADPH + H+ (R00267, EC 1.1.1.42). Catalysed by isocitrate dehydrogenase: Blut17040_15060.
* Isocitrate <=> cis-Aconitate. Isocitrate <=> cis-Aconitate + H2O (R01900, EC 4.2.1.3). Catalysed by aconitate hydratase: Blut17040_29200.
* cis-Aconitate <=> Citrate. Citrate <=> cis-Aconitate + H2O (R01325, EC 4.2.1.3). Catalysed by aconitate hydratase: Blut17040_29200.
* Oxaloacetate + Acetyl-CoA <=> Citrate. Citrate + CoA <=> Acetyl-CoA + H2O + Oxaloacetate (R00351, EC 2.3.3.1, 2.3.3.5). Catalysed by citrate synthase: Blut17040_17950, Blut17040_20700.
* Isocitrate <=> Oxalosuccinate. Isocitrate + NADP+ <=> Oxalosuccinate + NADPH + H+ (R01899, EC 1.1.1.42). Catalysed by isocitrate dehydrogenase: Blut17040_15060.
* Oxalosuccinate <=> 2-Oxoglutarate. Oxalosuccinate <=> 2-Oxoglutarate + CO2 (R00268, EC 1.1.1.42). Catalysed by isocitrate dehydrogenase: Blut17040_15060.
* 2-Oxoglutarate <=> L-Glutamate. L-Glutamate + NADP+ + H2O <=> 2-Oxoglutarate + Ammonia + NADPH + H+ (R00248, EC 1.4.1.13, 1.4.1.4). Catalysed by glutamate dehydrogenase (NADP+): gdhA (Blut17040_20720); glutamate synthase (NADPH) small chain: Blut17040_10630, gltA (Blut17040_15170).
* Glycine <=> L-Serine. 5,10-Methylenetetrahydrofolate + Glycine + H2O <=> Tetrahydrofolate + L-Serine (R00945, EC 2.1.2.1). Catalysed by glycine hydroxymethyltransferase: glyA (Blut17040_07400).
* D-Glycerate <=> 2-Phospho-D-glycerate. D-Glycerate + ATP <=> 2-Phospho-D-glycerate + ADP (R08572, EC 2.7.1.165). Catalysed by glycerate 2-kinase: Blut17040_30770.
* 2-Phospho-D-glycerate <=> Phosphoenolpyruvate. 2-Phospho-D-glycerate <=> Phosphoenolpyruvate + H2O (R00658, EC 4.2.1.11). Catalysed by enolase 1/2/3: eno_1 (Blut17040_08970), eno_2 (Blut17040_17970).
* Coenzyme M 7-mercaptoheptanoylthreonine-phosphate heterodisulfide <=> Coenzyme B + Coenzyme M. Coenzyme B + Coenzyme M + 2 Oxidized ferredoxin <=> Coenzyme M 7-mercaptoheptanoylthreonine-phosphate heterodisulfide + 2 Reduced ferredoxin + 2 H+ (R11931, EC 1.8.7.3). Catalysed by heterodisulfide reductase subunit A2: Blut17040_18870; heterodisulfide reductase subunit B2: Blut17040_18890; heterodisulfide reductase subunit C2: Blut17040_18880.
* Coenzyme M 7-mercaptoheptanoylthreonine-phosphate heterodisulfide <=> Coenzyme B + Coenzyme M. Coenzyme B + Coenzyme M + 2 Coenzyme F420 + 2 Reduced ferredoxin + 2 H+ <=> Coenzyme M 7-mercaptoheptanoylthreonine-phosphate heterodisulfide + 2 Reduced coenzyme F420 + 2 Oxidized ferredoxin (R11928, EC 1.8.98.4). Catalysed by heterodisulfide reductase subunit A2: Blut17040_18870; heterodisulfide reductase subunit B2: Blut17040_18890; heterodisulfide reductase subunit C2: Blut17040_18880.
* Coenzyme M 7-mercaptoheptanoylthreonine-phosphate heterodisulfide <=> Coenzyme B + Coenzyme M. Coenzyme B + Coenzyme M + 2 Reduced ferredoxin + 2 H+ <=> Coenzyme M 7-mercaptoheptanoylthreonine-phosphate heterodisulfide + 2 Oxidized ferredoxin + 2 Hydrogen (R11943, EC 1.8.98.5). Catalysed by heterodisulfide reductase subunit A2: Blut17040_18870; heterodisulfide reductase subunit B2: Blut17040_18890; heterodisulfide reductase subunit C2: Blut17040_18880; F420-non-reducing hydrogenase iron-sulfur subunit: Blut17040_18860.
* Coenzyme M 7-mercaptoheptanoylthreonine-phosphate heterodisulfide <=> Coenzyme B + Coenzyme M. Coenzyme B + Coenzyme M + 2 Reduced ferredoxin + 2 CO2 + 2 H+ <=> Coenzyme M 7-mercaptoheptanoylthreonine-phosphate heterodisulfide + 2 Oxidized ferredoxin + 2 Formate (R11944, EC 1.8.98.6). Catalysed by formate dehydrogenase (coenzyme F420) beta subunit: Blut17040_18850; heterodisulfide reductase subunit A2: Blut17040_18870; heterodisulfide reductase subunit B2: Blut17040_18890; heterodisulfide reductase subunit C2: Blut17040_18880; F420-non-reducing hydrogenase iron-sulfur subunit: Blut17040_18860.
* Acetyl-CoA <=> 5-Methyl-5,6,7,8-tetrahydromethanopterin. Acetyl-CoA + 5,6,7,8-Tetrahydromethanopterin <=> CoA + 5-Methyl-5,6,7,8-tetrahydromethanopterin + CO (R09096). Catalysed by acetyl-CoA decarbonylase/synthase, CODH/ACS complex subunit delta: acsD; acetyl-CoA decarbonylase/synthase, CODH/ACS complex subunit gamma: acsC.
* (2R)-3-Sulfolactate <=> 3-Sulfopyruvate. (2R)-3-Sulfolactate + NAD+ <=> 3-Sulfopyruvate + NADH + H+ (R07136, EC 1.1.1.337). Catalysed by L-2-hydroxycarboxylate dehydrogenase (NAD+): Blut17040_23370.
* L-Aspartate <=> 4-Phospho-L-aspartate. ATP + L-Aspartate <=> ADP + 4-Phospho-L-aspartate (R00480, EC 2.7.2.4). Catalysed by aspartate kinase: Blut17040_08460, Blut17040_28770.
* 4-Phospho-L-aspartate <=> L-Aspartate 4-semialdehyde. L-Aspartate 4-semialdehyde + Orthophosphate + NADP+ <=> 4-Phospho-L-aspartate + NADPH + H+ (R02291, EC 1.2.1.11). Catalysed by aspartate-semialdehyde dehydrogenase: asd (Blut17040_10030).
* L-Ribulose 5-phosphate <=> D-Xylulose 5-phosphate (R05850, EC 5.1.3.4). Catalysed by L-ribulose-5-phosphate 4-epimerase: Blut17040_00880.
* D-Fructose 6-phosphate <=> D-Fructose 1,6-bisphosphate. ATP + D-Fructose 6-phosphate <=> ADP + D-Fructose 1,6-bisphosphate (R00756, EC 2.7.1.11). Catalysed by 6-phosphofructokinase 1: pfkA (Blut17040_00930); ATP-dependent phosphofructokinase / diphosphate-dependent phosphofructokinase: Blut17040_03000, Blut17040_06140, Blut17040_20340.
* Oxaloacetate <=> Phosphoenolpyruvate. ATP + Oxaloacetate <=> ADP + Phosphoenolpyruvate + CO2 (R00341, EC 4.1.1.49). Catalysed by phosphoenolpyruvate carboxykinase (ATP): pckA (Blut17040_22940).
* Sulfate <=> Adenylyl sulfate. ATP + Sulfate <=> Diphosphate + Adenylyl sulfate (R00529, EC 2.7.7.4). Catalysed by bifunctional enzyme CysN/CysC: Blut17040_30560; sulfate adenylyltransferase subunit 2: cysD (Blut17040_30570).
* Adenylyl sulfate <=> 3'-Phosphoadenylyl sulfate. ATP + Adenylyl sulfate <=> ADP + 3'-Phosphoadenylyl sulfate (R00509, EC 2.7.1.25). Catalysed by bifunctional enzyme CysN/CysC: Blut17040_30560.
* Sulfite <=> Hydrogen sulfide. Hydrogen sulfide + 3 NADP+ + 3 H2O <=> Sulfite + 3 NADPH + 3 H+ (R00858, EC 1.8.1.2). Catalysed by anaerobic sulfite reductase subunit C: Blut17040_30690.
* Adenylyl sulfate <=> Sulfite. AMP + Sulfite + FAD <=> Adenylyl sulfate + FADH2 (R08553, EC 1.8.99.2). Catalysed by adenylylsulfate reductase, subunit A: Blut17040_30590; adenylylsulfate reductase, subunit B: Blut17040_30580.
* CO <=> Acetyl-CoA. Acetyl-CoA + Tetrahydrosarcinapterin <=> CoA + 5-Methyl-H4SPT + CO (R10219). Catalysed by acetyl-CoA decarbonylase/synthase, CODH/ACS complex subunit delta: acsD; acetyl-CoA decarbonylase/synthase, CODH/ACS complex subunit gamma: acsC.
* Acetaldehyde <=> Acetate. Acetaldehyde + NAD+ + H2O <=> Acetate + NADH + H+ (R00710, EC 1.2.1.3). Catalysed by aldehyde dehydrogenase (NAD+): Blut17040_20270.
* Pyruvate <=> Phosphoenolpyruvate. ATP + Pyruvate <=> ADP + Phosphoenolpyruvate (R00200, EC 2.7.1.40). Catalysed by pyruvate kinase: pyk (Blut17040_08330).
* Pyruvate <=> Acetyl-CoA. Acetyl-CoA + Formate <=> CoA + Pyruvate (R00212, EC 2.3.1.54). Catalysed by formate C-acetyltransferase: pflB_1 (Blut17040_19550), pflB_2 (Blut17040_24560).
* L-Glutamate <=> L-Glutamine. 2 L-Glutamate + 2 Oxidized ferredoxin <=> L-Glutamine + 2-Oxoglutarate + 2 Reduced ferredoxin + 2 H+ (R00021, EC 1.4.7.1). Catalysed by glutamate synthase (ferredoxin): gltB (Blut17040_10620).
* L-Glutamate <=> L-Glutamine. 2 L-Glutamate + NADP+ <=> L-Glutamine + 2-Oxoglutarate + NADPH + H+ (R00114, EC 1.4.1.13). Catalysed by glutamate synthase (NADPH) small chain: Blut17040_10630, gltA.
* L-Glutamate <=> L-Glutamyl-tRNA(Glu). tRNA(Glu) + L-Glutamate + ATP <=> L-Glutamyl-tRNA(Glu) + Diphosphate + AMP (R05578, EC 6.1.1.17). Catalysed by glutamyl-tRNA synthetase: gltX (Blut17040_23820).
* L-Glutamyl-tRNA(Glu) <=> (S)-4-Amino-5-oxopentanoate. L-Glutamyl-tRNA(Glu) + NADPH + H+ <=> (S)-4-Amino-5-oxopentanoate + tRNA(Glu) + NADP+ (R04109, EC 1.2.1.70). Catalysed by glutamyl-tRNA reductase: hemA (Blut17040_11610).
* (S)-4-Amino-5-oxopentanoate <=> 5-Aminolevulinate. 5-Aminolevulinate <=> (S)-4-Amino-5-oxopentanoate (R02272, EC 5.4.3.8). Catalysed by glutamate-1-semialdehyde 2,1-aminomutase: hemL (Blut17040_11660).
* 5-Aminolevulinate <=> Porphobilinogen. 2 5-Aminolevulinate <=> Porphobilinogen + 2 H2O (R00036, EC 4.2.1.24). Catalysed by porphobilinogen synthase: hemB (Blut17040_11650).
* Porphobilinogen <=> Hydroxymethylbilane. 4 Porphobilinogen + H2O <=> Hydroxymethylbilane + 4 Ammonia (R00084, EC 2.5.1.61). Catalysed by hydroxymethylbilane synthase: hemC (Blut17040_11630).
* Hydroxymethylbilane <=> Uroporphyrinogen III. Hydroxymethylbilane <=> Uroporphyrinogen III + H2O (R03165, EC 4.2.1.75). Catalysed by uroporphyrinogen III methyltransferase / synthase: cobA (Blut17040_11640).
* Uroporphyrinogen III <=> Precorrin 2. 2 S-Adenosyl-L-methionine + Uroporphyrinogen III <=> 2 S-Adenosyl-L-homocysteine + Precorrin 2 (R03194, EC 2.1.1.107). Catalysed by uroporphyrinogen III methyltransferase / synthase: cobA.
* 3-Phospho-D-glycerate <=> 3-Phosphonooxypyruvate. 3-Phospho-D-glycerate + NAD+ <=> 3-Phosphonooxypyruvate + NADH + H+ (R01513, EC 1.1.1.95). Catalysed by D-3-phosphoglycerate dehydrogenase / 2-oxoglutarate reductase: Blut17040_20500.
* Glycerone phosphate <=> Methylglyoxal. Glycerone phosphate <=> Methylglyoxal + Orthophosphate (R01016, EC 4.2.3.3). Catalysed by methylglyoxal synthase: mgsA (Blut17040_13440).
* D-Fructose 6-phosphate <=> D-Erythrose 4-phosphate. D-Fructose 6-phosphate + Orthophosphate <=> Acetyl phosphate + D-Erythrose 4-phosphate + H2O (R00761, EC 4.1.2.22). Catalysed by xylulose-5-phosphate/fructose-6-phosphate phosphoketolase: Blut17040_08290.
* D-Fructose 6-phosphate <=> D-Fructose 1,6-bisphosphate. Diphosphate + D-Fructose 6-phosphate <=> Orthophosphate + D-Fructose 1,6-bisphosphate (R00764, EC 2.7.1.90). Catalysed by ATP-dependent phosphofructokinase / diphosphate-dependent phosphofructokinase: Blut17040_03000, Blut17040_06140, Blut17040_20340.
* D-Ribose 5-phosphate <=> 5-Phospho-alpha-D-ribose 1-diphosphate. ATP + D-Ribose 5-phosphate <=> AMP + 5-Phospho-alpha-D-ribose 1-diphosphate (R01049, EC 2.7.6.1). Catalysed by ribose-phosphate pyrophosphokinase: Blut17040_02870, Blut17040_19340.
* Glutaconyl-1-CoA <=> Crotonoyl-CoA. Glutaconyl-1-CoA <=> Crotonoyl-CoA + CO2 (R03028, EC 1.3.8.6, 7.2.4.5). Catalysed by carboxybiotin decarboxylase: Blut17040_13050.
* L-Serine <=> O-Acetyl-L-serine. L-Serine + Acetyl-CoA <=> O-Acetyl-L-serine + CoA (R00586, EC 2.3.1.30). Catalysed by serine O-acetyltransferase: Blut17040_07050.
* Hydrogen sulfide + O-Acetyl-L-serine <=> Acetate + L-Cysteine. O-Acetyl-L-serine + Hydrogen sulfide <=> L-Cysteine + Acetate (R00897, EC 2.5.1.47). Catalysed by cysteine synthase: cysK (Blut17040_28040).
* L-Serine <=> 5,10-Methylenetetrahydromethanopterin. L-Serine + 5,6,7,8-Tetrahydromethanopterin <=> 5,10-Methylenetetrahydromethanopterin + Glycine + H2O (R09099, EC 2.1.2.1). Catalysed by glycine hydroxymethyltransferase: glyA.
* 2-Phospho-D-glycerate <=> 3-Phospho-D-glycerate (R01518, EC 5.4.2.12). Catalysed by 2,3-bisphosphoglycerate-independent phosphoglycerate mutase: gpmI (Blut17040_23220).
* alpha-D-Glucose 6-phosphate <=> beta-D-Fructose 6-phosphate (R02740, EC 5.3.1.9). Catalysed by glucose-6-phosphate isomerase: Blut17040_31070.
* Formate <=> CO2. Formate + Coenzyme F420 <=> CO2 + Reduced coenzyme F420 (R10797, EC 1.17.98.3). Catalysed by formate dehydrogenase (coenzyme F420) beta subunit: Blut17040_18850.
* L-Aspartate 4-semialdehyde <=> (2S,4S)-4-Hydroxy-2,3,4,5-tetrahydrodipicolinate. L-Aspartate 4-semialdehyde + Pyruvate <=> (2S,4S)-4-Hydroxy-2,3,4,5-tetrahydrodipicolinate + H2O (R10147, EC 4.3.3.7). Catalysed by 4-hydroxy-tetrahydrodipicolinate synthase: dapA (Blut17040_28910).
* Xanthine <=> Urate. Xanthine + NAD+ + H2O <=> Urate + NADH + H+ (R02103, EC 1.17.1.4). Catalysed by xanthine dehydrogenase molybdenum-binding subunit: xdhA (Blut17040_19680); xanthine dehydrogenase FAD-binding subunit: xdhB (Blut17040_19670); xanthine dehydrogenase iron-sulfur-binding subunit: Blut17040_19660.
* Urea <=> HCO3- + Ammonia. Urea + 2 H2O <=> HCO3- + 2 Ammonia (R13420, EC 3.5.1.5). Catalysed by urease subunit alpha: ureB (Blut17040_29840); urease subunit beta: Blut17040_29850; urease subunit gamma: ureA (Blut17040_29860).
* Ammonia <=> L-Glutamine. ATP + L-Glutamate + Ammonia <=> ADP + Orthophosphate + L-Glutamine (R00253, EC 6.3.1.2). Catalysed by glutamine synthetase: Blut17040_10580, glnA (Blut17040_10870), Blut17040_24900.
* 3'-Phosphoadenylyl sulfate <=> Adenylyl sulfate. 3'-Phosphoadenylyl sulfate + H2O <=> Adenylyl sulfate + Orthophosphate (R00508, EC 3.1.3.7). Catalysed by bifunctional oligoribonuclease and PAP phosphatase NrnA: Blut17040_09380.
* Hydrogen sulfide <=> Sulfite. Sulfite + 3 NADH + 3 H+ <=> Hydrogen sulfide + 3 NAD+ + 3 H2O (R10146). Catalysed by anaerobic sulfite reductase subunit C: Blut17040_30690.
* Thiosulfate <=> Sulfite. Thiosulfate + Cyanide ion <=> Sulfite + Thiocyanate (R01931, EC 2.8.1.1). Catalysed by thiosulfate sulfurtransferase: Blut17040_10750, Blut17040_33760.
* Carbamoyl phosphate <=> Ammonia + CO2. ATP + Ammonia + HCO3- <=> ADP + Carbamoyl phosphate + H2O (R00150, EC 2.7.2.2). Catalysed by carbamate kinase: arcC_1 (Blut17040_19610), arcC_2 (Blut17040_27870).
* O-Phospho-L-serine <=> L-Serine. O-Phospho-L-serine + H2O <=> L-Serine + Orthophosphate (R00582, EC 3.1.3.3). Catalysed by phosphoserine / homoserine phosphotransferase: thrH (Blut17040_31040).
* (R)-Lactate <=> Pyruvate. (R)-Lactate + NAD+ <=> Pyruvate + NADH + H+ (R00704, EC 1.1.1.28). Catalysed by D-lactate dehydrogenase: Blut17040_12180.
* Ethanol <=> Acetaldehyde. Ethanol + NADP+ <=> Acetaldehyde + NADPH + H+ (R00746, EC 1.1.1.2). Catalysed by alcohol dehydrogenase (NADP+): Blut17040_26670.
* D-Fructose 1-phosphate <=> Glycerone phosphate. D-Fructose 1-phosphate <=> Glycerone phosphate + D-Glyceraldehyde (R02568, EC 4.1.2.13). Catalysed by fructose-bisphosphate aldolase, class II: fba.
* alpha-D-Glucose <=> beta-D-Glucose (R01602, EC 5.1.3.3). Catalysed by aldose 1-epimerase: Blut17040_19490.
* beta-D-Glucose <=> beta-D-Glucose 6-phosphate. ATP + beta-D-Glucose <=> ADP + beta-D-Glucose 6-phosphate (R01600, EC 2.7.1.2). Catalysed by glucokinase: Blut17040_05860, Blut17040_08350.
* alpha-D-Glucose <=> alpha-D-Glucose 6-phosphate. ATP + alpha-D-Glucose <=> ADP + alpha-D-Glucose 6-phosphate (R01786, EC 2.7.1.2). Catalysed by glucokinase: Blut17040_05860, Blut17040_08350.
* D-Glucose 1-phosphate <=> alpha-D-Glucose 6-phosphate (R00959, EC 5.4.2.2). Catalysed by phosphoglucomutase: Blut17040_01130, Blut17040_02250.
* Butanoyl-CoA <=> Crotonoyl-CoA. Butanoyl-CoA + NAD+ <=> Crotonoyl-CoA + NADH + H+ (R01171, EC 1.3.1.44). Catalysed by enoyl-[acyl-carrier protein] reductase / trans-2-enoyl-CoA reductase (NAD+): Blut17040_09450.
* Benzoyl phosphate <=> Benzoate. Benzoyl phosphate + H2O <=> Benzoate + Orthophosphate (R01421, EC 3.6.1.7). Catalysed by acylphosphatase: Blut17040_01600.
* L-Homoserine <=> O-Phospho-L-homoserine. ATP + L-Homoserine <=> ADP + O-Phospho-L-homoserine (R01771, EC 2.7.1.39). Catalysed by phosphoserine / homoserine phosphotransferase: thrH.
* O-Phospho-L-homoserine <=> L-Threonine. O-Phospho-L-homoserine + H2O <=> L-Threonine + Orthophosphate (R01466, EC 4.2.3.1). Catalysed by threonine synthase: thrC (Blut17040_19500).
* L-Threonine <=> Glycine. L-Threonine <=> Glycine + Acetaldehyde (R00751, EC 4.1.2.48). Catalysed by threonine aldolase: Blut17040_32970.
* L-Homoserine <=> L-Aspartate 4-semialdehyde. L-Homoserine + NAD+ <=> L-Aspartate 4-semialdehyde + NADH + H+ (R01773, EC 1.1.1.3). Catalysed by homoserine dehydrogenase: Blut17040_23230, Blut17040_28780.
* L-Homoserine <=> L-Aspartate 4-semialdehyde. L-Homoserine + NADP+ <=> L-Aspartate 4-semialdehyde + NADPH + H+ (R01775, EC 1.1.1.3). Catalysed by homoserine dehydrogenase: Blut17040_23230, Blut17040_28780.
* L-Homoserine <=> O-Succinyl-L-homoserine. Succinyl-CoA + L-Homoserine <=> CoA + O-Succinyl-L-homoserine (R01777, EC 2.3.1.46). Catalysed by homoserine O-succinyltransferase/O-acetyltransferase: metA (Blut17040_19940).
* L-Rhamnulose <=> L-Rhamnulose 1-phosphate. ATP + L-Rhamnulose <=> ADP + L-Rhamnulose 1-phosphate (R03014, EC 2.7.1.5). Catalysed by rhamnulokinase: rhaB (Blut17040_26580).
* L-Rhamnulose 1-phosphate <=> (S)-Lactaldehyde + Glycerone phosphate. L-Rhamnulose 1-phosphate <=> Glycerone phosphate + (S)-Lactaldehyde (R02263, EC 4.1.2.19). Catalysed by rhamnulose-1-phosphate aldolase: rhaD (Blut17040_01880).
* (S)-Lactate <=> Pyruvate. (S)-Lactate + NAD+ <=> Pyruvate + NADH + H+ (R00703, EC 1.1.1.27). Catalysed by L-lactate dehydrogenase: Blut17040_18900, Blut17040_18950.
* D-Mannonate <=> D-Fructuronate. D-Mannonate + NAD+ <=> D-Fructuronate + NADH + H+ (R02454, EC 1.1.1.57). Catalysed by fructuronate reductase: Blut17040_29010.
* 6-Hydroxyhexanoic acid <=> Adipate semialdehyde. 6-Hydroxyhexanoic acid + NADP+ <=> Adipate semialdehyde + NADPH + H+ (R05231, EC 1.1.1.2). Catalysed by alcohol dehydrogenase (NADP+): Blut17040_26670.
* N-Succinyl-LL-2,6-diaminoheptanedioate <=> LL-2,6-Diaminoheptanedioate. N-Succinyl-LL-2,6-diaminoheptanedioate + H2O <=> Succinate + LL-2,6-Diaminoheptanedioate (R02734, EC 3.5.1.18). Catalysed by succinyl-diaminopimelate desuccinylase: pepV (Blut17040_04550).
* LL-2,6-Diaminoheptanedioate <=> meso-2,6-Diaminoheptanedioate (R02735, EC 5.1.1.7). Catalysed by diaminopimelate epimerase: dapF_1 (Blut17040_27960), dapF_2 (Blut17040_28810).
* meso-2,6-Diaminoheptanedioate <=> L-Lysine. meso-2,6-Diaminoheptanedioate <=> L-Lysine + CO2 (R00451, EC 4.1.1.20). Catalysed by diaminopimelate decarboxylase: Blut17040_11710.
* L-Fucose <=> L-Fuculose (R03163, EC 5.3.1.25, 5.3.1.3). Catalysed by L-fucose/D-arabinose isomerase: fucI (Blut17040_26750).
* L-Fuculose 1-phosphate <=> (S)-Lactaldehyde + Glycerone phosphate. L-Fuculose 1-phosphate <=> Glycerone phosphate + (S)-Lactaldehyde (R02262, EC 4.1.2.17). Catalysed by L-fuculose-phosphate aldolase: Blut17040_26910.
* D-Fructose <=> D-Fructose 1-phosphate. Protein N(pi)-phospho-L-histidine + D-Fructose <=> Protein histidine + D-Fructose 1-phosphate (R03232, EC 2.7.1.202). Catalysed by fructose PTS system EIIBC or EIIC component: Blut17040_20950.
* 2-Carboxy-2,5-dihydro-5-oxofuran-2-acetate <=> 2-Oxo-2,3-dihydrofuran-5-acetate. 2-Carboxy-2,5-dihydro-5-oxofuran-2-acetate <=> 2-Oxo-2,3-dihydrofuran-5-acetate + CO2 (R03470, EC 4.1.1.44). Catalysed by 4-carboxymuconolactone decarboxylase: Blut17040_04580, Blut17040_07980.
* D-Allose 6-phosphate <=> D-Allulose 6-phosphate (R09030, EC 5.3.1.6). Catalysed by ribose 5-phosphate isomerase B: rpiB.
* O-Phospho-L-serine <=> 3-Phosphonooxypyruvate. O-Phospho-L-serine + 2-Oxoglutarate <=> 3-Phosphonooxypyruvate + L-Glutamate (R04173, EC 2.6.1.52). Catalysed by phosphoserine aminotransferase: serC (Blut17040_20510).
* 2,3,4,5-Tetrahydrodipicolinate <=> (2S,4S)-4-Hydroxy-2,3,4,5-tetrahydrodipicolinate. 2,3,4,5-Tetrahydrodipicolinate + NAD+ + H2O <=> (2S,4S)-4-Hydroxy-2,3,4,5-tetrahydrodipicolinate + NADH + H+ (R04198, EC 1.17.1.8). Catalysed by 4-hydroxy-tetrahydrodipicolinate reductase: dapB (Blut17040_28900).
* 2,3,4,5-Tetrahydrodipicolinate <=> (2S,4S)-4-Hydroxy-2,3,4,5-tetrahydrodipicolinate. 2,3,4,5-Tetrahydrodipicolinate + NADP+ + H2O <=> (2S,4S)-4-Hydroxy-2,3,4,5-tetrahydrodipicolinate + NADPH + H+ (R04199, EC 1.17.1.8). Catalysed by 4-hydroxy-tetrahydrodipicolinate reductase: dapB.
* N-Succinyl-LL-2,6-diaminoheptanedioate <=> N-Succinyl-2-L-amino-6-oxoheptanedioate. N-Succinyl-LL-2,6-diaminoheptanedioate + 2-Oxoglutarate <=> N-Succinyl-2-L-amino-6-oxoheptanedioate + L-Glutamate (R04475, EC 2.6.1.17). Catalysed by acetylornithine/N-succinyldiaminopimelate aminotransferase: Blut17040_03860.
* Chloroacetaldehyde <=> Chloroacetic acid. Chloroacetaldehyde + NAD+ + H2O <=> Chloroacetic acid + NADH + H+ (R05286, EC 1.2.1.3). Catalysed by aldehyde dehydrogenase (NAD+): Blut17040_20270.
* Chloroacetic acid <=> Glycolate. Chloroacetic acid + H2O <=> Glycolate + Hydrochloric acid (R05287, EC 3.8.1.2). Catalysed by 2-haloacid dehalogenase: Blut17040_06720.
* trans-3-Chloroallyl aldehyde <=> trans-3-Chloroacrylic acid. trans-3-Chloroallyl aldehyde + H2O <=> trans-3-Chloroacrylic acid + 2 H+ (R05237, EC 1.2.1.3). Catalysed by aldehyde dehydrogenase (NAD+): Blut17040_20270.
* cis-3-Chloroallyl aldehyde <=> cis-3-Chloroacrylic acid. cis-3-Chloroallyl aldehyde + H2O <=> cis-3-Chloroacrylic acid + 2 H+ (R05238, EC 1.2.1.3). Catalysed by aldehyde dehydrogenase (NAD+): Blut17040_20270.
* 2,4-Diamino-6-nitrotoluene <=> 2,4-Diamino-6-hydroxylaminotoluene (R08034, EC 1.2.7.4). Catalysed by anaerobic carbon-monoxide dehydrogenase catalytic subunit: cooS.

## Other genes on the map
* Blut17040_26720: RbsD\/FucU domain-containing protein [K02431; EC 5.1.3.29]
* Blut17040_27030: RbsD\/FucU domain-containing protein [K02431; EC 5.1.3.29]

The pathway described above: Microbial metabolism in diverse environments - Blautia luti
KEGG pathway blui01120
Class: Pathway map

## Modules complete in this genome
* Pentose phosphate pathway, non-oxidative phase, fructose-6P => ribose-5P (M00007)
* Phosphate acetyltransferase-acetate kinase pathway, acetyl-CoA => acetate (M00579)
